Pathway: Nucleotide metabolism - Sphingobacterium sp. B29
KEGG pathway sphn01232
Organism: Sphingobacterium sp. B29 (Prokaryotes > Bacteria > Bacteroidota > Sphingobacterium)
Derived from the reference map by orthology, which does not show that the pathway is active here.
Class: Pathway map

Deoxyribonucleotide biosynthesis, ADP/GDP/CDP/UDP => dATP/dGTP/dCTP/dUTP (module M00053, complete in this genome):
Step 1: ADP => dADP. dADP + Thioredoxin disulfide + H2O <=> Thioredoxin + ADP (R02017, EC 1.17.4.1). Catalysed by ribonucleoside-diphosphate reductase alpha chain: BV902_26035; ribonucleoside-diphosphate reductase beta chain: BV902_26040.
Step 2: dADP <=> dATP. ATP + dADP <=> ADP + dATP (R01137, EC 2.7.4.6). Catalysed by nucleoside-diphosphate kinase: BV902_27015.
Step 3: New starting compound: GDP => dGDP. dGDP + Thioredoxin disulfide + H2O <=> GDP + Thioredoxin (R02019, EC 1.17.4.1). Catalysed by ribonucleoside-diphosphate reductase alpha chain: BV902_26035; ribonucleoside-diphosphate reductase beta chain: BV902_26040.
Step 4: dGDP <=> dGTP. ATP + dGDP <=> ADP + dGTP (R01857, EC 2.7.4.6). Catalysed by nucleoside-diphosphate kinase: BV902_27015.
Step 5: New starting compound: CDP => dCDP. dCDP + Thioredoxin disulfide + H2O <=> Thioredoxin + CDP (R02024, EC 1.17.4.1). Catalysed by ribonucleoside-diphosphate reductase alpha chain: BV902_26035; ribonucleoside-diphosphate reductase beta chain: BV902_26040.
Step 6: dCDP <=> dCTP. ATP + dCDP <=> ADP + dCTP (R02326, EC 2.7.4.6). Catalysed by nucleoside-diphosphate kinase: BV902_27015.
Step 7: New starting compound: UDP <=> dUDP. dUDP + Thioredoxin disulfide + H2O <=> Thioredoxin + UDP (R02018, EC 1.17.4.1). Catalysed by ribonucleoside-diphosphate reductase alpha chain: BV902_26035; ribonucleoside-diphosphate reductase beta chain: BV902_26040.
Step 8: dUDP <=> dUTP. ATP + dUDP <=> ADP + dUTP (R02331, EC 2.7.4.6). Catalysed by nucleoside-diphosphate kinase: BV902_27015.

Guanine ribonucleotide biosynthesis, IMP => GDP,GTP (module M00050, complete in this genome):
Step 1: IMP => Xanthosine 5'-phosphate. IMP + NAD+ + H2O <=> Xanthosine 5'-phosphate + NADH + H+ (R01130, EC 1.1.1.205). Catalysed by IMP dehydrogenase: BV902_23220.
Step 2: Xanthosine 5'-phosphate => GMP. ATP + Xanthosine 5'-phosphate + Ammonia <=> AMP + Diphosphate + GMP (R01230, EC 6.3.5.2). Catalysed by GMP synthase (glutamine-hydrolysing): BV902_16520, BV902_22285. Alternatively: ATP + Xanthosine 5'-phosphate + L-Glutamine + H2O <=> AMP + Diphosphate + GMP + L-Glutamate (R01231, EC 6.3.5.2). Catalysed by GMP synthase (glutamine-hydrolysing): BV902_16520, BV902_22285.
Step 3: GMP <=> GDP. ATP + GMP <=> ADP + GDP (R00332, EC 2.7.4.8). Catalysed by guanylate kinase: BV902_01340.
Step 4: GDP <=> GTP. ATP + GDP <=> ADP + GTP (R00330, EC 2.7.4.6). Catalysed by nucleoside-diphosphate kinase: BV902_27015.

Pyrimidine ribonucleotide biosynthesis, UMP => UDP/UTP,CDP/CTP (module M00052, complete in this genome):
Step 1: UMP <=> UDP. ATP + UMP <=> ADP + UDP (R00158, EC 2.7.4.22). Catalysed by uridylate kinase: BV902_05760.
Step 2: UDP <=> UTP. ATP + UDP <=> ADP + UTP (R00156, EC 2.7.4.6). Catalysed by nucleoside-diphosphate kinase: BV902_27015.
Step 3: UTP => CTP. ATP + UTP + Ammonia <=> ADP + Orthophosphate + CTP (R00571, EC 6.3.4.2). Catalysed by CTP synthase: BV902_24305. Alternatively: ATP + UTP + L-Glutamine + H2O <=> ADP + Orthophosphate + CTP + L-Glutamate (R00573, EC 6.3.4.2). Catalysed by CTP synthase: BV902_24305.
Step 4: CTP <=> CDP. ATP + CDP <=> ADP + CTP (R00570, EC 2.7.4.6). Catalysed by nucleoside-diphosphate kinase: BV902_27015.

Adenine ribonucleotide biosynthesis, IMP => ADP,ATP (module M00049, complete in this genome):
Step 1: IMP => N6-(1,2-Dicarboxyethyl)-AMP. GTP + IMP + L-Aspartate <=> GDP + Orthophosphate + N6-(1,2-Dicarboxyethyl)-AMP (R01135, EC 6.3.4.4). Catalysed by adenylosuccinate synthase: BV902_07140, BV902_14935.
Step 2: N6-(1,2-Dicarboxyethyl)-AMP => AMP. N6-(1,2-Dicarboxyethyl)-AMP <=> Fumarate + AMP (R01083, EC 4.3.2.2). Catalysed by adenylosuccinate lyase: BV902_24335.
Step 3: AMP <=> ADP. ATP + AMP <=> 2 ADP (R00127, EC 2.7.4.3). Catalysed by adenylate kinase: BV902_19690.
Step 4: ADP <=> ATP. ATP + NDP <=> ADP + Nucleoside triphosphate (R00331, EC 2.7.4.6). Catalysed by nucleoside-diphosphate kinase: BV902_27015.

Pyrimidine deoxyribonucleotide biosynthesis, UDP => dTTP (module M00938, partly present):
Step 1: UDP <=> dUDP. Reaction R02018 (BV902_26035, BV902_26040), as in step 7 of module M00053.
Step 2: dUDP <=> dUTP. Reaction R02331 (BV902_27015), as in step 8 of module M00053.
Step 3: dUTP => dUMP. Reaction R02100. No gene is listed for this step.
Step 4: dUMP => dTMP. dUMP + 5,10-Methylenetetrahydrofolate <=> Dihydrofolate + dTMP (R02101, EC 2.1.1.45). Catalysed by thymidylate synthase: BV902_06975.
Step 5: dTMP => dTDP. Reaction R02094. No gene is listed for this step.
Step 6: dTDP <=> dTTP. ATP + dTDP <=> ADP + dTTP (R02093, EC 2.7.4.6). Catalysed by nucleoside-diphosphate kinase: BV902_27015.

Guanine ribonucleotide degradation, GMP => Urate (module M00959, partly present):
Step 1: GMP => Guanosine. GMP + H2O <=> Guanosine + Orthophosphate (R01227, EC 3.1.3.5). Catalysed by 5'-nucleotidase: BV902_15225; 5'/3'-nucleotidase: BV902_01375, BV902_21725.
Step 2: Guanosine <=> Guanine. Guanosine + Orthophosphate <=> Guanine + alpha-D-Ribose 1-phosphate (R02147, EC 2.4.2.1). Catalysed by purine-nucleoside phosphorylase: BV902_26660.
Step 3: Guanine => Xanthine. Reaction R01676. No gene is listed for this step.
Step 4: Xanthine => Urate. Reaction R02103 or R02107. No gene is listed for this step.

Further reactions:
* IMP => Inosine. IMP + H2O <=> Inosine + Orthophosphate (R01126, EC 3.1.3.5). Catalysed by 5'-nucleotidase: BV902_15225; 5'/3'-nucleotidase: BV902_01375, BV902_21725.
* AMP => Adenosine. AMP + H2O <=> Adenosine + Orthophosphate (R00183, EC 3.1.3.5). Catalysed by 5'-nucleotidase: BV902_15225; 5'/3'-nucleotidase: BV902_01375, BV902_21725.
* Inosine <=> Hypoxanthine. Inosine + Orthophosphate <=> Hypoxanthine + alpha-D-Ribose 1-phosphate (R01863, EC 2.4.2.1). Catalysed by purine-nucleoside phosphorylase: BV902_26660.
* AMP => Adenine. AMP + H2O <=> Adenine + D-Ribose 5-phosphate (R00182, EC 3.2.2.4). Catalysed by AMP nucleosidase: BV902_18880.
* Adenine <=> AMP. AMP + Diphosphate <=> Adenine + 5-Phospho-alpha-D-ribose 1-diphosphate (R00190, EC 2.4.2.7). Catalysed by adenine phosphoribosyltransferase: BV902_14020.
* Hypoxanthine => IMP. IMP + Diphosphate <=> Hypoxanthine + 5-Phospho-alpha-D-ribose 1-diphosphate (R01132, EC 2.4.2.8). Catalysed by hypoxanthine phosphoribosyltransferase: BV902_26500.
* dGTP => Deoxyguanosine. dGTP + H2O <=> Deoxyguanosine + Triphosphate (R01856, EC 3.1.5.1). Catalysed by dGTPase: BV902_04435.
* dGMP => Deoxyguanosine. dGMP + H2O <=> Deoxyguanosine + Orthophosphate (R01968, EC 3.1.3.5). Catalysed by 5'-nucleotidase: BV902_15225; 5'/3'-nucleotidase: BV902_01375, BV902_21725.
* Deoxyguanosine <=> Guanine. Deoxyguanosine + Orthophosphate <=> Guanine + 2-Deoxy-D-ribose 1-phosphate (R01969, EC 2.4.2.1). Catalysed by purine-nucleoside phosphorylase: BV902_26660.
* Guanine => GMP. GMP + Diphosphate <=> Guanine + 5-Phospho-alpha-D-ribose 1-diphosphate (R01229, EC 2.4.2.22, 2.4.2.8). Catalysed by hypoxanthine phosphoribosyltransferase: BV902_26500; xanthine phosphoribosyltransferase: BV902_11535.
* dGMP <=> dGDP. ATP + dGMP <=> ADP + dGDP (R02090, EC 2.7.4.8). Catalysed by guanylate kinase: BV902_01340.
* Uracil => UMP. UMP + Diphosphate <=> Uracil + 5-Phospho-alpha-D-ribose 1-diphosphate (R00966, EC 2.4.2.9). Catalysed by uracil phosphoribosyltransferase: BV902_04590; pyrimidine operon attenuation protein / uracil phosphoribosyltransferase: BV902_24415, BV902_24955.
* UMP => Uridine. UMP + H2O <=> Uridine + Orthophosphate (R00963, EC 3.1.3.5). Catalysed by 5'-nucleotidase: BV902_15225; 5'/3'-nucleotidase: BV902_01375, BV902_21725.
* Uridine => UMP. ATP + Uridine <=> ADP + UMP (R00964, EC 2.7.1.48). Catalysed by uridine kinase: BV902_19600.
* Uridine => UMP. GTP + Uridine <=> GDP + UMP (R00968, EC 2.7.1.48). Catalysed by uridine kinase: BV902_19600.
* Uridine <=> Uracil. Uridine + Orthophosphate <=> Uracil + alpha-D-Ribose 1-phosphate (R01876, EC 2.4.2.3). Catalysed by uridine phosphorylase: BV902_23280.
* CMP => Cytidine. CMP + H2O <=> Cytidine + Orthophosphate (R00511, EC 3.1.3.5). Catalysed by 5'-nucleotidase: BV902_15225; 5'/3'-nucleotidase: BV902_01375, BV902_21725.
* Cytidine => CMP. ATP + Cytidine <=> ADP + CMP (R00513, EC 2.7.1.48). Catalysed by uridine kinase: BV902_19600.
* CMP <=> CDP. ATP + CMP <=> ADP + CDP (R00512, EC 2.7.4.25). Catalysed by CMP/dCMP kinase: BV902_16300.
* Cytidine => CMP. GTP + Cytidine <=> GDP + CMP (R00517, EC 2.7.1.48). Catalysed by uridine kinase: BV902_19600.
* dUMP => Deoxyuridine. dUMP + H2O <=> Deoxyuridine + Orthophosphate (R02102, EC 3.1.3.5). Catalysed by 5'-nucleotidase: BV902_15225; 5'/3'-nucleotidase: BV902_01375, BV902_21725.
* Deoxyuridine => dUMP. ATP + Deoxyuridine <=> ADP + dUMP (R02099, EC 2.7.1.21). Catalysed by thymidine kinase: BV902_09560.
* dCMP => Deoxycytidine. dCMP + H2O <=> Deoxycytidine + Orthophosphate (R01664, EC 3.1.3.5). Catalysed by 5'-nucleotidase: BV902_15225; 5'/3'-nucleotidase: BV902_01375, BV902_21725.
* Deoxycytidine => dCMP. ATP + Deoxycytidine <=> ADP + dCMP (R01666, EC 2.7.1.74). Catalysed by deoxyadenosine/deoxycytidine kinase: BV902_11595.
* dCMP <=> dCDP. ATP + dCMP <=> ADP + dCDP (R01665, EC 2.7.4.25). Catalysed by CMP/dCMP kinase: BV902_16300.
* dCTP => dUTP. dCTP + H2O <=> dUTP + Ammonia (R02325, EC 3.5.4.13). Catalysed by dCTP deaminase: BV902_00370.
* dTMP => Thymidine. dTMP + H2O <=> Thymidine + Orthophosphate (R01569, EC 3.1.3.5). Catalysed by 5'-nucleotidase: BV902_15225; 5'/3'-nucleotidase: BV902_01375, BV902_21725.
* Thymidine => dTMP. ATP + Thymidine <=> ADP + dTMP (R01567, EC 2.7.1.21). Catalysed by thymidine kinase: BV902_09560.
* Adenosine <=> Adenine. Adenosine + Orthophosphate <=> Adenine + alpha-D-Ribose 1-phosphate (R01561, EC 2.4.2.1). Catalysed by purine-nucleoside phosphorylase: BV902_26660.
* Xanthine => Xanthosine 5'-phosphate. Xanthosine 5'-phosphate + Diphosphate <=> Xanthine + 5-Phospho-alpha-D-ribose 1-diphosphate (R02142, EC 2.4.2.22, 2.4.2.8). Catalysed by hypoxanthine phosphoribosyltransferase: BV902_26500; xanthine phosphoribosyltransferase: BV902_11535.
* Xanthosine 5'-phosphate => Xanthosine. Xanthosine 5'-phosphate + H2O <=> Xanthosine + Orthophosphate (R02719, EC 3.1.3.5). Catalysed by 5'-nucleotidase: BV902_15225; 5'/3'-nucleotidase: BV902_01375, BV902_21725.
* Xanthosine <=> Xanthine. Xanthosine + Orthophosphate <=> Xanthine + alpha-D-Ribose 1-phosphate (R02297, EC 2.4.2.1). Catalysed by purine-nucleoside phosphorylase: BV902_26660.
* XTP => Xanthosine 5'-phosphate. XTP + H2O <=> Xanthosine 5'-phosphate + Diphosphate (R02720, EC 3.6.1.66). Catalysed by XTP/dITP diphosphohydrolase: BV902_05390.
* dIDP <=> dITP. ATP + dIDP <=> ADP + dITP (R03530, EC 2.7.4.6). Catalysed by nucleoside-diphosphate kinase: BV902_27015.
* dITP => 2'-Deoxyinosine 5'-phosphate. dITP + H2O <=> 2'-Deoxyinosine 5'-phosphate + Diphosphate (R03531, EC 3.6.1.66). Catalysed by XTP/dITP diphosphohydrolase: BV902_05390.
* 2'-Deoxyinosine 5'-phosphate => Deoxyinosine. 2'-Deoxyinosine 5'-phosphate + H2O <=> Deoxyinosine + Orthophosphate (R12958, EC 3.1.3.5). Catalysed by 5'-nucleotidase: BV902_15225; 5'/3'-nucleotidase: BV902_01375, BV902_21725.
* Deoxyinosine <=> Hypoxanthine. Deoxyinosine + Orthophosphate <=> Hypoxanthine + 2-Deoxy-D-ribose 1-phosphate (R02748, EC 2.4.2.1). Catalysed by purine-nucleoside phosphorylase: BV902_26660.
* IDP <=> ITP. ATP + IDP <=> ADP + ITP (R00722, EC 2.7.4.6). Catalysed by nucleoside-diphosphate kinase: BV902_27015.
* dAMP <=> dADP. ATP + dAMP <=> ADP + dADP (R01547, EC 2.7.4.3). Catalysed by adenylate kinase: BV902_19690.
* dAMP => Deoxyadenosine. dAMP + H2O <=> Deoxyadenosine + Orthophosphate (R02088, EC 3.1.3.5). Catalysed by 5'-nucleotidase: BV902_15225; 5'/3'-nucleotidase: BV902_01375, BV902_21725.
* Deoxyadenosine => dAMP. ATP + Deoxyadenosine <=> ADP + dAMP (R02089, EC 2.7.1.76). Catalysed by deoxyadenosine/deoxycytidine kinase: BV902_11595.
* Deoxyadenosine <=> Adenine. Deoxyadenosine + Orthophosphate <=> Adenine + 2-Deoxy-D-ribose 1-phosphate (R02557, EC 2.4.2.1). Catalysed by purine-nucleoside phosphorylase: BV902_26660.

Modules complete in this genome:
* Adenine ribonucleotide biosynthesis, IMP => ADP,ATP (M00049)
* Guanine ribonucleotide biosynthesis, IMP => GDP,GTP (M00050)
* Pyrimidine ribonucleotide biosynthesis, UMP => UDP/UTP,CDP/CTP (M00052)
* Deoxyribonucleotide biosynthesis, ADP/GDP/CDP/UDP => dATP/dGTP/dCTP/dUTP (M00053)
